C_beijerinckii_13821 (DriesClose/Validation-PaRMMoSaHN): m-cresol degradation
Organism: an organism or community that the file does not name
6 reactions and 5 genes.

1. cyclohexanol:NAD+ oxidoreductase (rxn01597_c0), EC 1.1.1.245
   H+ + NADH + Cyclohexanone <-> NAD + Hexalin  (cytosol)
   Genes: EGBHEG_18890

2. Phenylethylalcohol:NAD+ oxidoreductase (rxn01902_c0), EC 1.1.1.1
   NAD + 2-phenylethanol <-> H+ + NADH + alpha-Tolualdehyde  (cytosol)
   Genes: EGBHEG_21390 or EGBHEG_23635

3. 4-Hydroxyphenylethanol:NAD+ oxidoreductase (rxn02996_c0), EC 1.1.1.1
   NAD + Tyrosol <-> H+ + NADH + 4-Hydroxyphenylacetaldehyde  (cytosol)
   Genes: EGBHEG_21390 or EGBHEG_23635

4. p-Methylbenzaldehyde:NADP+ oxidoreductase (rxn03601_c0), EC 1.2.1.28
   H2O + NADP + p-Tolualdehyde <-> 2 H+ + NADPH + Toluate  (cytosol)
   Genes: EGBHEG_26430 or EGBHEG_26450

5. rxn03934 (rxn03934_c0), EC 1.2.1.28
   H2O + NADP + o-Tolualdehyde <-> 2 H+ + NADPH + o-Toluate  (cytosol)
   Genes: EGBHEG_26430 or EGBHEG_26450

6. rxn03935 (rxn03935_c0), EC 1.2.1.28
   H2O + NADP + m-Tolualdehyde <-> 2 H+ + NADPH + m-toluate  (cytosol)
   Genes: EGBHEG_26430 or EGBHEG_26450